Escherichia coli SE11 (cgj-tang/MAMBO_MCMC_run): Citric Acid Cycle
Organism: Escherichia coli SE11
19 reactions and 26 genes.
The model file names no subsystems; reactions are grouped by the subsystem or pathway that their identifiers have in BiGG, VMH, KEGG or MetaCyc, so a group may be only a fragment of its pathway.

- Citrate <=> Isocitrate in the cytosol. aconitase (EC 4.2.1.3), encoded by 6666666.59080.peg.1476 [g80] or 6666666.59080.peg.240 [g81].
- cis-Aconitate + Water <=> Isocitrate in the cytosol. aconitase (half-reaction B, Isocitrate hydro-lyase) (EC 4.2.1.3), encoded by ((6666666.59080.peg.1476 [g80] or 6666666.59080.peg.240 [g81]) and 6666666.59080.peg.1476 [g80]) or 6666666.59080.peg.240 [g81].
- Isocitrate + Nicotinamide adenine dinucleotide phosphate => 2-Oxoglutarate + carbon dioxide + Nicotinamide adenine dinucleotide phosphate - reduced in the cytosol. isocitrate dehydrogenase (NADP) (EC 1.1.1.42), encoded by 6666666.59080.peg.1352 [g655].
- 2-Oxoglutarate + proton + Thiamine diphosphate <=> 3-Carboxy-1-hydroxypropyl-ThPP + carbon dioxide in the cytosol. 2-oxoglutarate dehydrogenase (EC 1.2.4.2), encoded by 6666666.59080.peg.929 [g8].
- 3-Carboxy-1-hydroxypropyl-ThPP + lipoamide <=> S-Succinyldihydrolipoamide + Thiamine diphosphate in the cytosol. 3-Carboxy-1-hydroxypropyl-ThPP:lipoamide (EC 1.2.4.2), encoded by 6666666.59080.peg.929 [g8].
- Citrate <=> cis-Aconitate + Water in the cytosol. aconitase (half-reaction A, Citrate hydro-lyase) (EC 4.2.1.3), encoded by ((6666666.59080.peg.1476 [g80] or 6666666.59080.peg.240 [g81]) and 6666666.59080.peg.1476 [g80]) or 6666666.59080.peg.240 [g81].
- Citrate => acetate + Oxaloacetate in the cytosol. Citrate lyase (EC 4.1.3.6), encoded by 6666666.59080.peg.823 [g263] or 6666666.59080.peg.824 [g264] or 6666666.59080.peg.822 [g265].
- (S)-malate(2-) + Nicotinamide adenine dinucleotide <=> proton + Nicotinamide adenine dinucleotide - reduced + Oxaloacetate in the cytosol. malate dehydrogenase (EC 1.1.1.37), encoded by 6666666.59080.peg.3736 [g726] or 6666666.59080.peg.1001 [g727].
- Citrate + Coenzyme A + proton <=> Acetyl-CoA + Water + Oxaloacetate in the cytosol. Oxaloacetate synthase, reversible (EC 2.3.3.1, 2.3.3.3, 4.1.3.7), encoded by 6666666.59080.peg.923 [g814].
- Fumarate + Menaquinol 8 => Menaquinone 8 + Succinate in the cytosol. fumarate reductase (EC 1.3.99.1), encoded by ((6666666.59080.peg.4694 [g445] or 6666666.59080.peg.928 [g446]) and (6666666.59080.peg.927 [g447] or 6666666.59080.peg.4743 [g448] or 6666666.59080.peg.4695 [g449])) or (6666666.59080.peg.4693 [g450] and 6666666.59080.peg.926 [g451] and 6666666.59080.peg.925 [g299] and 6666666.59080.peg.4692 [g452]) or 6666666.59080.peg.927 [g447] or 6666666.59080.peg.4743 [g448] or 6666666.59080.peg.4695 [g449].
- (S)-malate(2-) + Menaquinone 8 => Menaquinol 8 + Oxaloacetate in the cytosol. Malate dehydrogenase (menaquinone 8 as acceptor) (EC 1.1.5.4), encoded by 6666666.59080.peg.2667 [g702].
- Menaquinone 8 + Succinate => Fumarate + Menaquinol 8 in the cytosol. succinate dehydrogenase (irreversible) (menaquinone8), encoded by (6666666.59080.peg.4692 [g452] and 6666666.59080.peg.4693 [g450] and 6666666.59080.peg.4694 [g445] and 6666666.59080.peg.4695 [g449]) or (6666666.59080.peg.925 [g299] and 6666666.59080.peg.926 [g451] and 6666666.59080.peg.927 [g447] and 6666666.59080.peg.928 [g446]).
- 2-Demethylmenaquinol 8 + Fumarate => 2-Demethylmenaquinone 8 + Succinate in the cytosol. fumarate reductase (EC 1.3.99.1), encoded by ((6666666.59080.peg.4694 [g445] or 6666666.59080.peg.928 [g446]) and (6666666.59080.peg.927 [g447] or 6666666.59080.peg.4743 [g448] or 6666666.59080.peg.4695 [g449])) or 6666666.59080.peg.927 [g447] or 6666666.59080.peg.4743 [g448] or 6666666.59080.peg.4695 [g449] or (6666666.59080.peg.4693 [g450] and 6666666.59080.peg.926 [g451] and 6666666.59080.peg.925 [g299] and 6666666.59080.peg.4692 [g452]).
- Flavin adenine dinucleotide oxidized + Succinate => Flavin adenine dinucleotide reduced + Fumarate in the cytosol. succinate dehydrogenase, encoded by 6666666.59080.peg.925 [g299] or ((6666666.59080.peg.4694 [g445] or 6666666.59080.peg.928 [g446]) and (6666666.59080.peg.927 [g447] or 6666666.59080.peg.4743 [g448] or 6666666.59080.peg.4695 [g449])) or 6666666.59080.peg.4693 [g450] or 6666666.59080.peg.926 [g451] or 6666666.59080.peg.4692 [g452].
- Fumarate + Water <=> (S)-malate(2-) in the cytosol. fumarase (EC 4.2.1.2), encoded by 6666666.59080.peg.1898 [g463] or 6666666.59080.peg.1899 [g464] or 6666666.59080.peg.4658 [g465].
- Flavin adenine dinucleotide oxidized + (S)-malate(2-) => Flavin adenine dinucleotide reduced + Oxaloacetate in the cytosol. (S)-Malate:FAD oxidoreductase, irreversible, encoded by 6666666.59080.peg.2667 [g702].
- (S)-malate(2-) + Ubiquinone-8 => Oxaloacetate + Ubiquinol-8 in the cytosol. Malate dehydrogenase (ubiquinone 8 as acceptor) (EC 1.1.5.4), encoded by 6666666.59080.peg.2667 [g702].
- ATP + Coenzyme A + Succinate <=> ADP + hydrogenphosphate + Succinyl-CoA in the cytosol. succinyl-CoA synthetase (ADP-forming) (EC 6.2.1.5), encoded by 6666666.59080.peg.931 [g989] and 6666666.59080.peg.932 [g990].
- dihydrolipoamide + Succinyl-CoA => S-Succinyldihydrolipoamide + Coenzyme A in the cytosol. succinyl-CoA:enzyme N6-(dihydrolipoyl)lysine S-succinyltransferase, irreversible, encoded by 6666666.59080.peg.930 [g118].